Transport, periplasmatic in Escherichia coli KTE41 (part 5 of 6)
Subsystem of AGORA2 Escherichia coli KTE41, a genome-scale metabolic model of Escherichia coli KTE41, version 2.01. It holds 1144 reactions.

764. MOPS transport via ABC system, periplasmatic (MOPSabcpp)
   ATP [cytosol] + H2O [cytosol] + 3-(n-Morpholino)Propanesulfonic Acid [periplasm] → ADP [cytosol] + H+ [cytosol] + 3-(n-Morpholino)Propanesulfonic Acid [cytosol] + phosphate [cytosol]

765. Menaquinone 7 secretion, periplasmatic (MQN7tepp)
   Menaquinone 7 [cytosol] → Menaquinone 7 [periplasm]

766. Menaquinone 7 diffusion extracellular to periplasm (MQN7tex)
   Menaquinone 7 [extracellular space] ⇌ Menaquinone 7 [periplasm]

767. Morphine 3-Glucuronide diffusion extracellular to periplasm (MRPHN_3GLCtex)
   Morphine 3-Glucuronide [extracellular space] ⇌ Morphine 3-Glucuronide [periplasm]

768. Glucuronate transport in via proton symport Morphine 3-Glucuronide, periplasmatic (MRPHN_3GLCt2pp)
   H+ [periplasm] + Morphine 3-Glucuronide [periplasm] → H+ [cytosol] + Morphine 3-Glucuronide [cytosol]

769. Morphine 6-Glucuronide diffusion extracellular to periplasm (MRPHN_6GLCtex)
   Morphine 6-Glucuronide [extracellular space] ⇌ Morphine 6-Glucuronide [periplasm]

770. Glucuronate transport in via proton symport Morphine 6-Glucuronide, periplasmatic (MRPHN_6GLCt2pp)
   H+ [periplasm] + Morphine 6-Glucuronide [periplasm] → H+ [cytosol] + Morphine 6-Glucuronide [cytosol]

771. beta-glucuronidase reaction product export Morphine, periplasmatic (MRPHNtepp)
   Morphine [cytosol] → Morphine [periplasm]

772. Morphine diffusion extracellular to periplasm (MRPHNtex)
   Morphine [extracellular space] ⇌ Morphine [periplasm]

773. methanesulfonate diffusion extracellular to periplasm (MSO3tex)
   methanesulfonate [extracellular space] ⇌ methanesulfonate [periplasm]

774. methanesulfonate transport via ABC system (periplasm), periplasmatic (MSO3abcpp)
   ATP [cytosol] + H2O [cytosol] + methanesulfonate [periplasm] → ADP [cytosol] + H+ [cytosol] + methanesulfonate [cytosol] + phosphate [cytosol]

775. Transport of Thf, Extracellular , periplasmatic (MTHFTepp)
   5-Methyltetrahydrofolate [cytosol] → 5-Methyltetrahydrofolate [periplasm]

776. Metronidazole Beta-D-Glucuronide diffusion extracellular to periplasm (MTZ_GLCtex)
   Metronidazole Beta-D-Glucuronide [extracellular space] ⇌ Metronidazole Beta-D-Glucuronide [periplasm]

777. Glucuronate transport in via proton symport Metronidazole Beta-D-Glucuronide, periplasmatic (MTZ_GLCt2pp)
   H+ [periplasm] + Metronidazole Beta-D-Glucuronide [periplasm] → H+ [cytosol] + Metronidazole Beta-D-Glucuronide [cytosol]

778. beta-glucuronidase reaction product export Metronidazole, periplasmatic (MTZtepp)
   Metronidazole [cytosol] → Metronidazole [periplasm]

779. Metronidazole diffusion extracellular to periplasm (MTZtex)
   Metronidazole [extracellular space] ⇌ Metronidazole [periplasm]

780. Sodium diffusion extracellular to periplasm (NA1tex)
   Sodium [extracellular space] ⇌ Sodium [periplasm]

781. Nicotinic acid transport by proton symport reversible, periplasmatic (NACt2rpp)
   H+ [cytosol] + Nicotinate [cytosol] ⇌ H+ [periplasm] + Nicotinate [periplasm]

782. Nicotinate diffusion extracellular to periplasm (NACtex)
   Nicotinate [extracellular space] ⇌ Nicotinate [periplasm]

783. Sodium Proton Antiporter (H:Na Is 1:1), periplasmatic (NAt3_1pp)
   H+ [periplasm] + Sodium [cytosol] ⇌ H+ [cytosol] + Sodium [periplasm]

784. Nicotinamide transport by proton symport reversible, periplasmatic (NCAMt2rpp)
   H+ [cytosol] + Nicotinamide [cytosol] ⇌ H+ [periplasm] + Nicotinamide [periplasm]

785. Nicotinamide diffusion extracellular to periplasm (NCAMtex)
   Nicotinamide [extracellular space] ⇌ Nicotinamide [periplasm]

786. Nitrosochloramphenicol diffusion extracellular to periplasm (NCHLPHNCLtex)
   Nitrosochloramphenicol [extracellular space] ⇌ Nitrosochloramphenicol [periplasm]

787. Transport of Ammonium ion, periplasmatic (NH4tbpp)
   Ammonium [periplasm] ⇌ Ammonium [cytosol]

788. Ammonium diffusion extracellular to periplasm (NH4tex)
   Ammonium [extracellular space] ⇌ Ammonium [periplasm]

789. NMN diffusion extracellular to periplasm (NMNtex)
   NMN [extracellular space] ⇌ NMN [periplasm]

790. NMN permease, periplasmatic (NMNPpp)
   NMN [periplasm] → NMN [cytosol]

791. Nitrite diffusion extracellular to periplasm (NO2tex)
   Nitrite [extracellular space] ⇌ Nitrite [periplasm]

792. nitrite transport in via proton symport, irreversible, periplasmatic (NO2t2pp)
   H+ [periplasm] + Nitrite [periplasm] → H+ [cytosol] + Nitrite [cytosol]

793. nitrate transport in via nitrite antiport, periplasmatic (NO3t7pp)
   Nitrite [cytosol] + Nitrate [periplasm] → Nitrite [periplasm] + Nitrate [cytosol]

794. Nitrate diffusion extracellular to periplasm (NO3tex)
   Nitrate [extracellular space] ⇌ Nitrate [periplasm]

795. nitrate transport via ABC system, periplasmatic (NO3abcpp), EC 3.6.3.26
   ATP [cytosol] + H2O [cytosol] + Nitrate [periplasm] → ADP [cytosol] + H+ [cytosol] + Nitrate [cytosol] + phosphate [cytosol]

796. nitrate transport in via proton symport, periplasmatic (NO3t2pp)
   H+ [periplasm] + Nitrate [periplasm] → H+ [cytosol] + Nitrate [cytosol]

797. Nisoldipine (M5) Glucuronide diffusion extracellular to periplasm (NSLDP_M5_GLCtex)
   Nisoldipine (M5) Glucuronide [extracellular space] ⇌ Nisoldipine (M5) Glucuronide [periplasm]

798. Glucuronate transport in via proton symport Nisoldipine (M5) Glucuronide, periplasmatic (NSLDP_M5_GLCt2pp)
   H+ [periplasm] + Nisoldipine (M5) Glucuronide [periplasm] → H+ [cytosol] + Nisoldipine (M5) Glucuronide [cytosol]

799. beta-glucuronidase reaction product export Nisoldipine (M5), periplasmatic (NSLDP_M5tepp)
   Nisoldipine (M5) [cytosol] → Nisoldipine (M5) [periplasm]

800. Nisoldipine (M5) diffusion extracellular to periplasm (NSLDP_M5tex)
   Nisoldipine (M5) [extracellular space] ⇌ Nisoldipine (M5) [periplasm]

801. Norverapamil Glucuronide diffusion extracellular to periplasm (NVERP_GLCtex)
   Norverapamil Glucuronide [extracellular space] ⇌ Norverapamil Glucuronide [periplasm]

802. Glucuronate transport in via proton symport Norverapamil Glucuronide, periplasmatic (NVERP_GLCt2pp)
   H+ [periplasm] + Norverapamil Glucuronide [periplasm] → H+ [cytosol] + Norverapamil Glucuronide [cytosol]

803. Norverapamil diffusion extracellular to periplasm (NVERPtex)
   Norverapamil [extracellular space] ⇌ Norverapamil [periplasm]

804. Nitrazepam, Benzalin, Neozepam diffusion extracellular to periplasm (NZPtex)
   Nitrazepam, Benzalin, Neozepam [extracellular space] ⇌ Nitrazepam, Benzalin, Neozepam [periplasm]

805. N-Hydroxylated Phenacetin Glucuronide diffusion extracellular to periplasm (N_OH_PHTN_GLCtex)
   N-Hydroxylated Phenacetin Glucuronide [extracellular space] ⇌ N-Hydroxylated Phenacetin Glucuronide [periplasm]

806. Glucuronate transport in via proton symport N-Hydroxylated Phenacetin Glucuronide, periplasmatic (N_OH_PHTN_GLCt2pp)
   N-Hydroxylated Phenacetin Glucuronide [periplasm] + H+ [periplasm] → N-Hydroxylated Phenacetin Glucuronide [cytosol] + H+ [cytosol]

807. beta-glucuronidase reaction product export N-Hydroxylated Phenacetin, periplasmatic (N_OH_PHTNtepp)
   N-Hydroxylated Phenacetin [cytosol] → N-Hydroxylated Phenacetin [periplasm]

808. N-Hydroxylated Phenacetin diffusion extracellular to periplasm (N_OH_PHTNtex)
   N-Hydroxylated Phenacetin [extracellular space] ⇌ N-Hydroxylated Phenacetin [periplasm]

809. O2 transport in via diffusion, periplasmatic (O2t5ipp)
   O2 [periplasm] → O2 [cytosol]

810. O2 diffusion extracellular to periplasm (O2tex)
   O2 [extracellular space] ⇌ O2 [periplasm]

811. octadecanoate (n-C18:0) diffusion extracellular to periplasm (OCDCAtex)
   octadecanoate (n-C18:0) [extracellular space] ⇌ octadecanoate (n-C18:0) [periplasm]

812. Octadecanoate transport via proton symport, periplasmatic (OCDCAt2pp)
   H+ [periplasm] + octadecanoate (n-C18:0) [periplasm] → H+ [cytosol] + octadecanoate (n-C18:0) [cytosol]

813. O-Desmethylepigalantamine Glucuronide diffusion extracellular to periplasm (ODSM_EGLTMN_GLCtex)
   O-Desmethylepigalantamine Glucuronide [extracellular space] ⇌ O-Desmethylepigalantamine Glucuronide [periplasm]

814. Glucuronate transport in via proton symport O-Desmethylepigalantamine Glucuronide, periplasmatic (ODSM_EGLTMN_GLCt2pp)
   H+ [periplasm] + O-Desmethylepigalantamine Glucuronide [periplasm] → H+ [cytosol] + O-Desmethylepigalantamine Glucuronide [cytosol]

815. beta-glucuronidase reaction product export O-Desmethylepigalantamine, periplasmatic (ODSM_EGLTMNtepp)
   O-Desmethylepigalantamine [cytosol] → O-Desmethylepigalantamine [periplasm]

816. O-Desmethylepigalantamine diffusion extracellular to periplasm (ODSM_EGLTMNtex)
   O-Desmethylepigalantamine [extracellular space] ⇌ O-Desmethylepigalantamine [periplasm]

817. O-Desmethylgalantamine Glucuronide diffusion extracellular to periplasm (ODSM_GLTMN_GLCtex)
   O-Desmethylgalantamine Glucuronide [extracellular space] ⇌ O-Desmethylgalantamine Glucuronide [periplasm]

818. Glucuronate transport in via proton symport O-Desmethylgalantamine Glucuronide, periplasmatic (ODSM_GLTMN_GLCt2pp)
   H+ [periplasm] + O-Desmethylgalantamine Glucuronide [periplasm] → H+ [cytosol] + O-Desmethylgalantamine Glucuronide [cytosol]

819. beta-glucuronidase reaction product export O-Desmethylgalantamine, periplasmatic (ODSM_GLTMNtepp)
   O-Desmethylgalantamine [cytosol] → O-Desmethylgalantamine [periplasm]

820. O-Desmethylgalantamine diffusion extracellular to periplasm (ODSM_GLTMNtex)
   O-Desmethylgalantamine [extracellular space] ⇌ O-Desmethylgalantamine [periplasm]

821. Etravarine Monohydroxylated Glucuronide (M7) diffusion extracellular to periplasm (OH_ETR_GLCtex)
   Etravarine Monohydroxylated Glucuronide (M7) [extracellular space] ⇌ Etravarine Monohydroxylated Glucuronide (M7) [periplasm]

822. Glucuronate transport in via proton symport Etravarine Monohydroxylated Glucuronide (M7), periplasmatic (OH_ETR_GLCt2pp)
   H+ [periplasm] + Etravarine Monohydroxylated Glucuronide (M7) [periplasm] → H+ [cytosol] + Etravarine Monohydroxylated Glucuronide (M7) [cytosol]

823. beta-glucuronidase reaction product export Etravarine Monohydroxylated (M1  M2  M3), periplasmatic (OH_ETRtepp)
   Etravarine Monohydroxylated (M1, M2, M3) [cytosol] → Etravarine Monohydroxylated (M1, M2, M3) [periplasm]

824. Etravarine Monohydroxylated (M1, M2, M3) diffusion extracellular to periplasm (OH_ETRtex)
   Etravarine Monohydroxylated (M1, M2, M3) [extracellular space] ⇌ Etravarine Monohydroxylated (M1, M2, M3) [periplasm]

825. Phenobarbital O-Glucuronide diffusion extracellular to periplasm (OH_PBL_GLCtex)
   Phenobarbital O-Glucuronide [extracellular space] ⇌ Phenobarbital O-Glucuronide [periplasm]

826. Glucuronate transport in via proton symport Phenobarbital O-Glucuronide, periplasmatic (OH_PBL_GLCt2pp)
   H+ [periplasm] + Phenobarbital O-Glucuronide [periplasm] → H+ [cytosol] + Phenobarbital O-Glucuronide [cytosol]

827. beta-glucuronidase reaction product export P-Hydroxyphenobarbital, periplasmatic (OH_PBLtepp)
   P-Hydroxyphenobarbital [cytosol] → P-Hydroxyphenobarbital [periplasm]

828. P-Hydroxyphenobarbital diffusion extracellular to periplasm (OH_PBLtex)
   P-Hydroxyphenobarbital [extracellular space] ⇌ P-Hydroxyphenobarbital [periplasm]

829. phenylacetate diffusion extracellular to periplasm (PACtex)
   phenylacetate [extracellular space] ⇌ phenylacetate [periplasm]

830. phenylacetate transport in via proton symporter, periplasmatic (PACt2rpp)
   H+ [periplasm] + phenylacetate [periplasm] ⇌ H+ [cytosol] + phenylacetate [cytosol]

831. Lead diffusion extracellular to periplasm (PBtex)
   Lead [extracellular space] ⇌ Lead [periplasm]

832. Lead (Pb+2) ABC transporter, periplasmatic (PBtpp)
   ATP [cytosol] + H2O [cytosol] + Lead [cytosol] → ADP [cytosol] + H+ [cytosol] + Lead [periplasm] + phosphate [cytosol]

833. p-Cresol diffusion extracellular to periplasm (PCRESOLtex)
   p-Cresol [extracellular space] ⇌ p-Cresol [periplasm]

834. p-cresol transport via proton symport, periplasmatic (PCRESOLt2rpp)
   H+ [periplasm] + p-Cresol [periplasm] ⇌ H+ [cytosol] + p-Cresol [cytosol]

835. Protoheme diffusion extracellular to periplasm (PHEMEtex)
   Protoheme [extracellular space] ⇌ Protoheme [periplasm]

836. Heme transport via ABC system, periplasmatic (HEMEtipp)
   ATP [cytosol] + H2O [cytosol] + Protoheme [periplasm] → ADP [cytosol] + H+ [cytosol] + Protoheme [cytosol] + phosphate [cytosol]

837. L-phenylalanine diffusion extracellular to periplasm (PHE_Ltex)
   L-phenylalanine [extracellular space] ⇌ L-phenylalanine [periplasm]

838. L-phenylalanine transport via proton symport, periplasmatic (PHEt2pp)
   H+ [periplasm] + L-phenylalanine [periplasm] → H+ [cytosol] + L-phenylalanine [cytosol]

839. Transport of L-Phenylalanine  via Diffusion, periplasmatic (PHEtecpp)
   L-phenylalanine [periplasm] ⇌ L-phenylalanine [cytosol]

840. 3-(3-Hydroxyphenyl)Propionate Glucuronide diffusion extracellular to periplasm (PHPPA_GLCtex)
   3-(3-Hydroxyphenyl)Propionate Glucuronide [extracellular space] ⇌ 3-(3-Hydroxyphenyl)Propionate Glucuronide [periplasm]

841. Glucuronate transport in via proton symport 3-(3-Hydroxyphenyl)Propionate Glucuronide, periplasmatic (PHPPA_GLCt2pp)
   H+ [periplasm] + 3-(3-Hydroxyphenyl)Propionate Glucuronide [periplasm] → H+ [cytosol] + 3-(3-Hydroxyphenyl)Propionate Glucuronide [cytosol]

842. beta-glucuronidase reaction product export 3-(3-hydroxyphenyl)propionate, periplasmatic (PHPPAtepp)
   p-hydroxyphenylpropionic acid [cytosol] → p-hydroxyphenylpropionic acid [periplasm]

843. p-hydroxyphenylpropionic acid diffusion extracellular to periplasm (PHPPAtex)
   p-hydroxyphenylpropionic acid [extracellular space] ⇌ p-hydroxyphenylpropionic acid [periplasm]

844. Phenacetin Glucuronide diffusion extracellular to periplasm (PHTN_GLCtex)
   Phenacetin Glucuronide [extracellular space] ⇌ Phenacetin Glucuronide [periplasm]

845. Glucuronate transport in via proton symport Phenacetin Glucuronide, periplasmatic (PHTN_GLCt2pp)
   H+ [periplasm] + Phenacetin Glucuronide [periplasm] → H+ [cytosol] + Phenacetin Glucuronide [cytosol]

846. Pimelate diffusion extracellular to periplasm (PIMEtex)
   Pimelate [extracellular space] ⇌ Pimelate [periplasm]

847. pimelate transport via diffusion, reversible, periplasmatic (PIMEtrpp)
   Pimelate [periplasm] ⇌ Pimelate [cytosol]

848. phosphate transport via ABC system, periplasmatic (PIabcpp)
   ATP [cytosol] + H2O [cytosol] + phosphate [periplasm] → ADP [cytosol] + H+ [cytosol] + 2 phosphate [cytosol]

849. PIt6b irreversible, periplasmatic (PIt6bipp)
   H+ [periplasm] + phosphate [periplasm] → H+ [cytosol] + phosphate [cytosol]

850. PIt7ir, periplasmatic (PIt7irpp)
   3 Sodium [periplasm] + phosphate [periplasm] → 3 Sodium [cytosol] + phosphate [cytosol]

851. hydrogenphosphate diffusion extracellular to periplasm (PItex)
   phosphate [extracellular space] ⇌ phosphate [periplasm]

852. (R)-Pantothenate diffusion extracellular to periplasm (PNTO_Rtex)
   (R)-Pantothenate [extracellular space] ⇌ (R)-Pantothenate [periplasm]

853. Pantothenate sodium symporter, periplasmatic (PNTOt4pp)
   Sodium [periplasm] + (R)-Pantothenate [periplasm] → Sodium [cytosol] + (R)-Pantothenate [cytosol]

854. Propionate transport via proton symport reversible, periplasmatic (PPAt2rpp)
   H+ [cytosol] + Propionate [cytosol] ⇌ H+ [periplasm] + Propionate [periplasm]

855. propionate diffusion extracellular to periplasm (PPAtex)
   Propionate [extracellular space] ⇌ Propionate [periplasm]

856. Diphosphate export via proton symport, periplasmatic (PPIt2epp)
   H+ [cytosol] + Diphosphate [cytosol] → H+ [periplasm] + Diphosphate [periplasm]

857. Diphosphate diffusion extracellular to periplasm (PPItex)
   Diphosphate [extracellular space] ⇌ Diphosphate [periplasm]

858. Phenylpropanoate diffusion extracellular to periplasm (PPPNtex)
   Phenylpropanoate [extracellular space] ⇌ Phenylpropanoate [periplasm]

859. 3-phenylpropionate transport via proton symport, reversible, periplasmatic (PPPNt2rpp)
   H+ [periplasm] + Phenylpropanoate [periplasm] ⇌ H+ [cytosol] + Phenylpropanoate [cytosol]

860. Probenecid Acyl Beta-D-Glucuronide diffusion extracellular to periplasm (PROB_GLCtex)
   Probenecid Acyl Beta-D-Glucuronide [extracellular space] ⇌ Probenecid Acyl Beta-D-Glucuronide [periplasm]

861. Glucuronate transport in via proton symport Probenecid Acyl Beta-D-Glucuronide, periplasmatic (PROB_GLCt2pp)
   H+ [periplasm] + Probenecid Acyl Beta-D-Glucuronide [periplasm] → H+ [cytosol] + Probenecid Acyl Beta-D-Glucuronide [cytosol]

862. beta-glucuronidase reaction product export Probenecid, periplasmatic (PROBtepp)
   Probenecid [cytosol] → Probenecid [periplasm]

863. Probenecid diffusion extracellular to periplasm (PROBtex)
   Probenecid [extracellular space] ⇌ Probenecid [periplasm]

864. Prontosil Glucuronide diffusion extracellular to periplasm (PRONT_GLCtex)
   Prontosil Glucuronide [extracellular space] ⇌ Prontosil Glucuronide [periplasm]

865. Glucuronate transport in via proton symport Prontosil Glucuronide, periplasmatic (PRONT_GLCt2pp)
   H+ [periplasm] + Prontosil Glucuronide [periplasm] → H+ [cytosol] + Prontosil Glucuronide [cytosol]

866. beta-glucuronidase reaction product export Prontosil, periplasmatic (PRONTtepp)
   Prontosil [cytosol] → Prontosil [periplasm]

867. Prontosil diffusion extracellular to periplasm (PRONTtex)
   Prontosil [extracellular space] ⇌ Prontosil [periplasm]

868. Propranolol Glucuronide diffusion extracellular to periplasm (PROPL_GLCtex)
   Propranolol Glucuronide [extracellular space] ⇌ Propranolol Glucuronide [periplasm]

869. Glucuronate transport in via proton symport Propranolol Glucuronide, periplasmatic (PROPL_GLCt2pp)
   H+ [periplasm] + Propranolol Glucuronide [periplasm] → H+ [cytosol] + Propranolol Glucuronide [cytosol]

870. beta-glucuronidase reaction product export Propranolol, periplasmatic (PROPLtepp)
   Propranolol [cytosol] → Propranolol [periplasm]

871. Propranolol diffusion extracellular to periplasm (PROPLtex)
   Propranolol [extracellular space] ⇌ Propranolol [periplasm]

872. L-proline diffusion extracellular to periplasm (PRO_Ltex)
   L-proline [extracellular space] ⇌ L-proline [periplasm]

873. Transport of Proline via Pat4, periplasmatic (PROPAT4tepp)
   L-proline [periplasm] ⇌ L-proline [cytosol]

874. L-proline transport via ABC system, periplasmatic (PROabcpp)
   ATP [cytosol] + H2O [cytosol] + L-proline [periplasm] → ADP [cytosol] + H+ [cytosol] + phosphate [cytosol] + L-proline [cytosol]

875. L proline transport in via proton symport, periplasmatic (PROt2pp)
   H+ [periplasm] + L-proline [periplasm] → H+ [cytosol] + L-proline [cytosol]

876. Na+/Proline-L Symporter, periplasmatic (PROt4pp)
   Sodium [periplasm] + L-proline [periplasm] → Sodium [cytosol] + L-proline [cytosol]

877. Paroxetine Mii Glucuronide diffusion extracellular to periplasm (PRX_MII_GLCtex)
   Paroxetine Mii Glucuronide [extracellular space] ⇌ Paroxetine Mii Glucuronide [periplasm]

878. Glucuronate transport in via proton symport Paroxetine Mii Glucuronide, periplasmatic (PRX_MII_GLCt2pp)
   H+ [periplasm] + Paroxetine Mii Glucuronide [periplasm] → H+ [cytosol] + Paroxetine Mii Glucuronide [cytosol]

879. beta-glucuronidase reaction product export Paroxetine Mii, periplasmatic (PRX_MIItepp)
   Paroxetine Mii [cytosol] → Paroxetine Mii [periplasm]

880. Paroxetine Mii diffusion extracellular to periplasm (PRX_MIItex)
   Paroxetine Mii [extracellular space] ⇌ Paroxetine Mii [periplasm]

881. Paroxetine Mi Glucuronide diffusion extracellular to periplasm (PRX_MI_GLCtex)
   Paroxetine Mi Glucuronide [extracellular space] ⇌ Paroxetine Mi Glucuronide [periplasm]

882. Glucuronate transport in via proton symport Paroxetine Mi Glucuronide, periplasmatic (PRX_MI_GLCt2pp)
   H+ [periplasm] + Paroxetine Mi Glucuronide [periplasm] → H+ [cytosol] + Paroxetine Mi Glucuronide [cytosol]

883. beta-glucuronidase reaction product export Paroxetine Mi, periplasmatic (PRX_MItepp)
   Paroxetine Mi [cytosol] → Paroxetine Mi [periplasm]

884. Paroxetine Mi diffusion extracellular to periplasm (PRX_MItex)
   Paroxetine Mi [extracellular space] ⇌ Paroxetine Mi [periplasm]

885. Putrescine diffusion extracellular to periplasm (PTRCtex)
   Putrescine [extracellular space] ⇌ Putrescine [periplasm]

886. Putrescine-ABC transport, periplasmatic (PTRCabcpp), EC 3.6.3.31
   ATP [cytosol] + H2O [cytosol] + Putrescine [periplasm] → ADP [cytosol] + H+ [cytosol] + phosphate [cytosol] + Putrescine [cytosol]

887. putrescine excretion (cytosol to extracellular), periplasmatic (PTRCtex2pp)
   Putrescine [cytosol] → Putrescine [periplasm]

888. pitavastatin-glucuronide diffusion extracellular to periplasm (PTVSTGLUCtex)
   pitavastatin-glucuronide [extracellular space] ⇌ pitavastatin-glucuronide [periplasm]

889. Glucuronate transport in via proton symport pitavastatin-glucuronide, periplasmatic (PTVSTGLUCt2pp)
   H+ [periplasm] + pitavastatin-glucuronide [periplasm] → H+ [cytosol] + pitavastatin-glucuronide [cytosol]

890. beta-glucuronidase reaction product export pitavastatin, periplasmatic (PTVSTtepp)
   pitavastatin [cytosol] → pitavastatin [periplasm]

891. pitavastatin diffusion extracellular to periplasm (PTVSTtex)
   pitavastatin [extracellular space] ⇌ pitavastatin [periplasm]

892. pravastatin glucuronide diffusion extracellular to periplasm (PVSGLUCtex)
   pravastatin glucuronide [extracellular space] ⇌ pravastatin glucuronide [periplasm]

893. Glucuronate transport in via proton symport pravastatin glucuronide, periplasmatic (PVSGLUCt2pp)
   H+ [periplasm] + pravastatin glucuronide [periplasm] → H+ [cytosol] + pravastatin glucuronide [cytosol]

894. beta-glucuronidase reaction product export pravastatin, periplasmatic (PVStepp)
   pravastatin [cytosol] → pravastatin [periplasm]

895. pravastatin diffusion extracellular to periplasm (PVStex)
   pravastatin [extracellular space] ⇌ pravastatin [periplasm]

896. Pyridoxamine diffusion extracellular to periplasm (PYDAMtex)
   Pyridoxamine [extracellular space] ⇌ Pyridoxamine [periplasm]

897. Pyridoxamine transport via ECF transporter, periplasmatic (PYDAMabcpp)
   ATP [cytosol] + H2O [cytosol] + Pyridoxamine [periplasm] → ADP [cytosol] + H+ [cytosol] + phosphate [cytosol] + Pyridoxamine [cytosol]

898. Pyridoxine diffusion extracellular to periplasm (PYDXNtex)
   Pyridoxine [extracellular space] ⇌ Pyridoxine [periplasm]

899. Pyridoxine transport via ECF transporter, periplasmatic (PYDXNabcpp)
   ATP [cytosol] + H2O [cytosol] + Pyridoxine [periplasm] → ADP [cytosol] + H+ [cytosol] + phosphate [cytosol] + Pyridoxine [cytosol]

900. Pyridoxal diffusion extracellular to periplasm (PYDXtex)
   Pyridoxal [extracellular space] ⇌ Pyridoxal [periplasm]

901. Pyridoxal transport via ECF transporter, periplasmatic (PYDXabcpp)
   ATP [cytosol] + H2O [cytosol] + Pyridoxal [periplasm] → ADP [cytosol] + H+ [cytosol] + phosphate [cytosol] + Pyridoxal [cytosol]

902. Ubiquinone-8 diffusion extracellular to periplasm (Q8tex)
   Ubiquinone-8 [extracellular space] ⇌ Ubiquinone-8 [periplasm]

903. Lactam N-Glucuronide Of R406 diffusion extracellular to periplasm (R406_GLCtex)
   Lactam N-Glucuronide Of R406 [extracellular space] ⇌ Lactam N-Glucuronide Of R406 [periplasm]

904. Glucuronate transport in via proton symport Lactam N-Glucuronide Of R406, periplasmatic (R406_GLCt2pp)
   H+ [periplasm] + Lactam N-Glucuronide Of R406 [periplasm] → H+ [cytosol] + Lactam N-Glucuronide Of R406 [cytosol]

905. beta-glucuronidase reaction product export R406, periplasmatic (R406tepp)
   R406 [cytosol] → R406 [periplasm]

906. R406 diffusion extracellular to periplasm (R406tex)
   R406 [extracellular space] ⇌ R406 [periplasm]

907. Glucuronide R529 diffusion extracellular to periplasm (R529_GLCtex)
   Glucuronide R529 [extracellular space] ⇌ Glucuronide R529 [periplasm]

908. Glucuronate transport in via proton symport Glucuronide R529, periplasmatic (R529_GLCt2pp)
   H+ [periplasm] + Glucuronide R529 [periplasm] → H+ [cytosol] + Glucuronide R529 [cytosol]

909. beta-glucuronidase reaction product export R529, periplasmatic (R529tepp)
   R529 [cytosol] → R529 [periplasm]

910. R529 diffusion extracellular to periplasm (R529tex)
   R529 [extracellular space] ⇌ R529 [periplasm]

911. R788 (Fostamatinib) diffusion extracellular to periplasm (R788tex)
   R788 (Fostamatinib) [extracellular space] ⇌ R788 (Fostamatinib) [periplasm]

912. regorafenib-N-?î?Ö-glucuronide diffusion extracellular to periplasm (REGFNB_GLCtex)
   regorafenib-N-ß-glucuronide [extracellular space] ⇌ regorafenib-N-ß-glucuronide [periplasm]

913. Glucuronate transport in via proton symport regorafenib-glucuronide, periplasmatic (REGFNB_GLCt2pp)
   H+ [periplasm] + regorafenib-N-ß-glucuronide [periplasm] → H+ [cytosol] + regorafenib-N-ß-glucuronide [cytosol]

914. beta-glucuronidase reaction product export regorafenib, periplasmatic (REGFNBtepp)
   Regorafenib [cytosol] → Regorafenib [periplasm]

915. Regorafenib diffusion extracellular to periplasm (REGFNBtex)
   Regorafenib [extracellular space] ⇌ Regorafenib [periplasm]

916. Repaglinide Acyl-Beta-D-Glucuronide diffusion extracellular to periplasm (REP_GLCtex)
   Repaglinide Acyl-Beta-D-Glucuronide [extracellular space] ⇌ Repaglinide Acyl-Beta-D-Glucuronide [periplasm]

917. Glucuronate transport in via proton symport Repaglinide Acyl-Beta-D-Glucuronide, periplasmatic (REP_GLCt2pp)
   H+ [periplasm] + Repaglinide Acyl-Beta-D-Glucuronide [periplasm] → H+ [cytosol] + Repaglinide Acyl-Beta-D-Glucuronide [cytosol]

918. beta-glucuronidase reaction product export Repaglinide, periplasmatic (REPtepp)
   Repaglinide [cytosol] → Repaglinide [periplasm]

919. Repaglinide diffusion extracellular to periplasm (REPtex)
   Repaglinide [extracellular space] ⇌ Repaglinide [periplasm]

920. Riboflavin diffusion extracellular to periplasm (RIBFLVtex)
   Riboflavin [extracellular space] ⇌ Riboflavin [periplasm]

921. riboflavin transport in via proton symport reversible, periplasmatic (RIBFLVt2rpp)
   H+ [periplasm] + Riboflavin [periplasm] ⇌ H+ [cytosol] + Riboflavin [cytosol]

922. D-ribose diffusion extracellular to periplasm (RIB_Dtex)
   D-ribose [extracellular space] ⇌ D-ribose [periplasm]

923. D-ribose transport via ABC system, periplasmatic (RIBabcpp), EC 3.6.3.17
   ATP [cytosol] + H2O [cytosol] + D-ribose [periplasm] → ADP [cytosol] + H+ [cytosol] + phosphate [cytosol] + D-ribose [cytosol]

924. D-ribose transport out via ABC system, periplasmatic (RIBABCtepp)
   ATP [cytosol] + H2O [cytosol] + D-ribose [cytosol] → ADP [cytosol] + H+ [cytosol] + phosphate [cytosol] + D-ribose [periplasm]

925. L-Rhamnose diffusion extracellular to periplasm (RMNtex)
   L-Rhamnose [extracellular space] ⇌ L-Rhamnose [periplasm]

926. L-rhamnose transport via proton symport, periplasmatic (RMNt2pp)
   H+ [periplasm] + L-Rhamnose [periplasm] ⇌ H+ [cytosol] + L-Rhamnose [cytosol]

927. SKF 104557 Carbamyl Glucuronide diffusion extracellular to periplasm (RPN_104557_CB_GLCtex)
   SKF 104557 Carbamyl Glucuronide [extracellular space] ⇌ SKF 104557 Carbamyl Glucuronide [periplasm]

928. Glucuronate transport in via proton symport SKF 104557 Carbamyl Glucuronide, periplasmatic (RPN_104557_CB_GLCt2pp)
   H+ [periplasm] + SKF 104557 Carbamyl Glucuronide [periplasm] → H+ [cytosol] + SKF 104557 Carbamyl Glucuronide [cytosol]

929. beta-glucuronidase reaction product export SKF 104557  (N-Despropyl Ropinirole), periplasmatic (RPN_104557tepp)
   SKF 104557 (N-Despropyl Ropinirole) [cytosol] → SKF 104557 (N-Despropyl Ropinirole) [periplasm]

930. SKF 104557  (N-Despropyl Ropinirole) diffusion extracellular to periplasm (RPN_104557tex)
   SKF 104557 (N-Despropyl Ropinirole) [extracellular space] ⇌ SKF 104557 (N-Despropyl Ropinirole) [periplasm]

931. SKF 96990 Glucuronide diffusion extracellular to periplasm (RPN_96990_GLCtex)
   SKF 96990 Glucuronide [extracellular space] ⇌ SKF 96990 Glucuronide [periplasm]

932. Glucuronate transport in via proton symport SKF 96990 Glucuronide, periplasmatic (RPN_96990_GLCt2pp)
   H+ [periplasm] + SKF 96990 Glucuronide [periplasm] → H+ [cytosol] + SKF 96990 Glucuronide [cytosol]

933. beta-glucuronidase reaction product export SKF 96990, periplasmatic (RPN_96990tepp)
   SKF 96990 [cytosol] → SKF 96990 [periplasm]

934. SKF 96990 diffusion extracellular to periplasm (RPN_96990tex)
   SKF 96990 [extracellular space] ⇌ SKF 96990 [periplasm]

935. SKF 89124 Glucuronide diffusion extracellular to periplasm (RPN_OH_GLCtex)
   SKF 89124 Glucuronide [extracellular space] ⇌ SKF 89124 Glucuronide [periplasm]

936. Glucuronate transport in via proton symport SKF 89124 Glucuronide, periplasmatic (RPN_OH_GLCt2pp)
   H+ [periplasm] + SKF 89124 Glucuronide [periplasm] → H+ [cytosol] + SKF 89124 Glucuronide [cytosol]

937. beta-glucuronidase reaction product export Hydroxy Ropinirole, periplasmatic (RPN_OHtepp)
   Hydroxy Ropinirole [cytosol] → Hydroxy Ropinirole [periplasm]

938. Hydroxy Ropinirole diffusion extracellular to periplasm (RPN_OHtex)
   Hydroxy Ropinirole [extracellular space] ⇌ Hydroxy Ropinirole [periplasm]

939. rosuvastatin-glucuronide diffusion extracellular to periplasm (RSVGLUCtex)
   rosuvastatin-glucuronide [extracellular space] ⇌ rosuvastatin-glucuronide [periplasm]

940. Glucuronate transport in via proton symport rosuvastatin-glucuronide, periplasmatic (RSVGLUCt2pp)
   H+ [periplasm] + rosuvastatin-glucuronide [periplasm] → H+ [cytosol] + rosuvastatin-glucuronide [cytosol]

941. beta-glucuronidase reaction product export rosuvastatin, periplasmatic (RSVtepp)
   rosuvastatin [cytosol] → rosuvastatin [periplasm]

942. rosuvastatin diffusion extracellular to periplasm (RSVtex)
   rosuvastatin [extracellular space] ⇌ rosuvastatin [periplasm]

943. R-6-Hydroxywarfarin Glucuronate diffusion extracellular to periplasm (R_6OH_WARF_GLCtex)
   R-6-Hydroxywarfarin Glucuronate [extracellular space] ⇌ R-6-Hydroxywarfarin Glucuronate [periplasm]

944. Glucuronate transport in via proton symport R-6-Hydroxywarfarin Glucuronate, periplasmatic (R_6OH_WARF_GLCt2pp)
   R-6-Hydroxywarfarin Glucuronate [periplasm] + H+ [periplasm] → R-6-Hydroxywarfarin Glucuronate [cytosol] + H+ [cytosol]

945. beta-glucuronidase reaction product export R-6-Hydroxywarfarin, periplasmatic (R_6OH_WARFtepp)
   R-6-Hydroxywarfarin [cytosol] → R-6-Hydroxywarfarin [periplasm]

946. R-6-Hydroxywarfarin diffusion extracellular to periplasm (R_6OH_WARFtex)
   R-6-Hydroxywarfarin [extracellular space] ⇌ R-6-Hydroxywarfarin [periplasm]

947. R-7-Hydroxy Warfarin Glucuronate diffusion extracellular to periplasm (R_7OH_WARF_GLCtex)
   R-7-Hydroxy Warfarin Glucuronate [extracellular space] ⇌ R-7-Hydroxy Warfarin Glucuronate [periplasm]

948. Glucuronate transport in via proton symport R-7-Hydroxy Warfarin Glucuronate, periplasmatic (R_7OH_WARF_GLCt2pp)
   R-7-Hydroxy Warfarin Glucuronate [periplasm] + H+ [periplasm] → R-7-Hydroxy Warfarin Glucuronate [cytosol] + H+ [cytosol]

949. beta-glucuronidase reaction product export R-7-Hydroxywarfarin, periplasmatic (R_7OH_WARFtepp)
   R-7-Hydroxywarfarin [cytosol] → R-7-Hydroxywarfarin [periplasm]

950. R-7-Hydroxywarfarin diffusion extracellular to periplasm (R_7OH_WARFtex)
   R-7-Hydroxywarfarin [extracellular space] ⇌ R-7-Hydroxywarfarin [periplasm]

951. R-8-Hydroxywarfarin Glucuronate diffusion extracellular to periplasm (R_8OH_WARF_GLCtex)
   R-8-Hydroxywarfarin Glucuronate [extracellular space] ⇌ R-8-Hydroxywarfarin Glucuronate [periplasm]

952. Glucuronate transport in via proton symport R-8-Hydroxywarfarin Glucuronate, periplasmatic (R_8OH_WARF_GLCt2pp)
   R-8-Hydroxywarfarin Glucuronate [periplasm] + H+ [periplasm] → R-8-Hydroxywarfarin Glucuronate [cytosol] + H+ [cytosol]

953. beta-glucuronidase reaction product export R-8-Hydroxywarfarin, periplasmatic (R_8OH_WARFtepp)
   R-8-Hydroxywarfarin [cytosol] → R-8-Hydroxywarfarin [periplasm]

954. R-8-Hydroxywarfarin diffusion extracellular to periplasm (R_8OH_WARFtex)
   R-8-Hydroxywarfarin [extracellular space] ⇌ R-8-Hydroxywarfarin [periplasm]

955. Salicin diffusion extracellular to periplasm (SALCNtex)
   Salicin [extracellular space] ⇌ Salicin [periplasm]

956. salicin transport via PEP:Pyr PTS, periplasmatic (SALCptspp)
   Phosphoenolpyruvate [cytosol] + Salicin [periplasm] → Pyruvate [cytosol] + Salicin 6-phosphate [cytosol]

957. D-glucitol diffusion extracellular to periplasm (SBT_Dtex)
   D-glucitol [extracellular space] ⇌ D-glucitol [periplasm]

958. D sorbitol transport via PEPPyr PTS, periplasmatic (SBTptspp)
   Phosphoenolpyruvate [cytosol] + D-glucitol [periplasm] → Pyruvate [cytosol] + D-Sorbitol 6-phosphate [cytosol]

959. beta-glucuronidase reaction product export Sb-611855 (Intermediate Of M3), periplasmatic (SB_611855tepp)
   Sb-611855 (Intermediate Of M3) [cytosol] → Sb-611855 (Intermediate Of M3) [periplasm]

960. Sb-611855 (Intermediate Of M3) diffusion extracellular to periplasm (SB_611855tex)
   Sb-611855 (Intermediate Of M3) [extracellular space] ⇌ Sb-611855 (Intermediate Of M3) [periplasm]

961. beta-glucuronidase reaction product export Sb_Y (Intermediate Of M4), periplasmatic (SB_Ytepp)
   Sb_Y (Intermediate Of M4) [cytosol] → Sb_Y (Intermediate Of M4) [periplasm]

962. Sb_Y (Intermediate Of M4) diffusion extracellular to periplasm (SB_Ytex)
   Sb_Y (Intermediate Of M4) [extracellular space] ⇌ Sb_Y (Intermediate Of M4) [periplasm]

963. SCH 488128 diffusion extracellular to periplasm (SCH_488128tex)
   SCH 488128 [extracellular space] ⇌ SCH 488128 [periplasm]